Cardiolipin Biosynthesis CL(14:0/15:0/a-15:0/a-17:0) (SMP0199501, PW201194)

Organism: Homo sapiens
Category: Metabolite Pathway / Metabolic

Summary
Cardiolipin (CL) is an important component of the inner mitochondrial membrane where it constitutes about 20% of the total lipid composition. It is essential for the optimal function of numerous enzymes that are involved in mitochondrial energy metabolism (Wikipedia). Cardiolipin biosynthesis occurs mainly in the mitochondria, but there also exists an alternative synthesis route for CDP-diacylglycerol that takes place in the endoplasmic reticulum. This second route may supplement this pathway. All membrane-localized enzymes are coloured dark green in the image. First, dihydroxyacetone phosphate (or glycerone phosphate) from glycolysis is used by the cytosolic enzyme glycerol-3-phosphate dehydrogenase [NAD(+)] to synthesize sn-glycerol 3-phosphate. Second, the mitochondrial outer membrane enzyme glycerol-3-phosphate acyltransferase esterifies an acyl-group to the sn-1 position of sn-glycerol 3-phosphate to form 1-acyl-sn-glycerol 3-phosphate (lysophosphatidic acid or LPA). Third, the enzyme 1-acyl-sn-glycerol-3-phosphate acyltransferase converts LPA into phosphatidic acid (PA or 1,2-diacyl-sn-glycerol 3-phosphate) by esterifying an acyl-group to the sn-2 position of the glycerol backbone. PA is then transferred to the inner mitochondrial membrane to continue cardiolipin synthesis. Fourth, magnesium-dependent phosphatidate cytidylyltransferase catalyzes the conversion of PA into CDP-diacylglycerol. Fifth, CDP-diacylglycerol--glycerol-3-phosphate 3-phosphatidyltransferase synthesizes phosphatidylglycerophosphate (PGP). Sixth, phosphatidylglycerophosphatase and protein-tyrosine phosphatase dephosphorylates PGP to form phosphatidylglycerol (PG). Last, cardiolipin synthase catalyzes the synthesis of cardiolipin by transferring a phosphatidyl group from a second CDP-diacylglycerol to PG. It requires a divalent metal cation cofactor.

Proteins
Glycerol-3-phosphate dehydrogenase [NAD(+)], cytoplasmic (GPD1, P21695); 1-Acyl-sn-glycerol-3-phosphate acyltransferase epsilon (AGPAT5, Q9NUQ2); Phosphatidate cytidylyltransferase 2 (CDS2, O95674); CDP-diacylglycerol--glycerol-3-phosphate 3-phosphatidyltransferase, mitochondrial (PGS1, Q32NB8); Phosphatidylglycerophosphatase and protein-tyrosine phosphatase 1 (PTPMT1, Q8WUK0); Cardiolipin synthase (CRLS1, Q9UJA2); Glycerol-3-phosphate acyltransferase

Genes in the diagram
GPAM

Metabolites
CDP-DG(14:0/15:0); CDP-DG(a-15:0/a-17:0); Coenzyme A; Cytidine monophosphate; Cytidine triphosphate; Dihydroxyacetone phosphate; Glycerol 3-phosphate; Hydrogen Ion; LysoPA(14:0/0:0); NAD; NADH; PA(14:0/15:0); Pentadecanoyl-CoA; PG(16:0/16:0); PGP(14:0/15:0); Phosphate; Pyrophosphate; Tetradecanoyl-CoA ; Water

Reactions among these elements
1. Dihydroxyacetone phosphate + NADH => Glycerol 3-phosphate + NAD; catalyst: Glycerol-3-phosphate dehydrogenase [NAD(+)], cytoplasmic (GPD1)
2. CDP-DG(14:0/15:0) + Glycerol 3-phosphate => PGP(14:0/15:0) + Cytidine monophosphate; catalyst: CDP-diacylglycerol--glycerol-3-phosphate 3-phosphatidyltransferase, mitochondrial
3. Tetradecanoyl-CoA  + Glycerol 3-phosphate => Coenzyme A + LysoPA(14:0/0:0); catalyst: Glycerol-3-phosphate acyltransferase (GPAM), glycerol-3-phosphate acyltransferase
4. LysoPA(14:0/0:0) + Pentadecanoyl-CoA => Coenzyme A + PA(14:0/15:0); catalyst: 1-Acyl-sn-glycerol-3-phosphate acyltransferase epsilon

References
PMID 16678169, PMID 21173190, PMID 22409430, PMID 16460752, PMID 24549054, PMID 7772607, PMID 14702039, PMID 17974005